Butirosin and neomycin biosynthesis in Moraxella catarrhalis (strain RH4)
Subsystem of Path2Models BMID000000141520, a genome-scale metabolic model of Moraxella catarrhalis (strain RH4). It holds 1 reaction and 1 gene.
The model assigns no subsystems; reactions are grouped by the KEGG pathway of their KEGG reaction, so a group may be only a fragment of its pathway. Arrows are two-way because the pipeline did not curate directions.

1. FMNH2:NADP+ oxidoreductase, EC 1.5.1.-, 1.5.1.29, 1.5.1.38, 1.5.1.39
   2 H(+) + flavin mononucleotide + NADPH ⇌ FMNH2 + NADP(+)  (intracellular)
   Genes: MetaCyc_GHBK_1763_MONOMER